One subsystem of 161899.3 (emmamglass/ProbioticsAndWomensHealth), a genome-scale metabolic model of Corynebacterium singulare: 5 reactions and 1 gene.
The model file names no subsystems; reactions are grouped by the subsystem or pathway that their identifiers have in BiGG, VMH, KEGG or MetaCyc, so a group may be only a fragment of its pathway.
Identifiers like llu:AKJ09_01258 are KEGG genes, often of other species, which seem to stand in for this genome's matching genes.

reaction | equation | compartment | EC | gene rule | PMID
4-carboxymethylenebut-2-en-4-olide lactonohydrolase | trans-4-Carboxymethylenebut-2-en-4-olide + H2O <=> Maleylacetate + H+ | cytosol | 3.1.1.45 | llu:AKJ09_01258 | -
4-Carboxymethylenebut-2-en-4-olide lactonohydrolase | 4-Carboxymethylenebut-2-en-4-olide + H2O <=> H+ + Maleylacetate | cytosol | 3.1.1.45 | llu:AKJ09_01258 | -
4-carboxymethylenebut-2-en-4-olide lactonohydrolase | 2,5-Dichloro-carboxymethylenebut-2-en-4-olide + H2O => 2,5-Dichloro-4-oxohex-2-enedioate + H+ | cytosol | 3.1.1.45 | llu:AKJ09_01258 | -
2,3,5-trichlorodienelactone lactonohydrolase | 2,3,5-Trichlorodienelactone + H2O => 2,3,5-Trichloromaleylacetate + H+ | cytosol | 3.1.1.45 | llu:AKJ09_01258 | -
Protoanemonin lactonohydrolase | Protoanemonin + H2O <=> cis-Acetylacrylate + H+ | cytosol | 3.1.1.45 | llu:AKJ09_01258 | -

Subsystem: Chlorocyclohexane and chlorobenzene degradation